bin_019 (David-Lee86/min-com-choc): adenine and adenosine salvage V
Organism: an organism or community that the file does not name
3 reactions and 6 genes.

1. adenosine deaminase (ADENODEAMIN-RXN)
   adenosine + H2O + H+ -> inosine + ammonium  (cytosol)
   Genes: (bin_019_contig18_124325_124969_-) or (bin_019_contig15_17034_18173_-) or (bin_019_contig27_99970_100209_+) or (bin_019_contig27_100118_100477_+)

2. ATP:inosine 5'-phosphotransferase (INOSINEKIN-RXN)
   inosine + ATP -> H+ + IMP + ADP  (cytosol)
   Genes: bin_019_contig18_4734_6035_+

3. Adenosine:orthophosphate ribosyltransferase (ADENPHOSPHOR-RXN)
   adenosine + phosphate <-> adenine + α-D-ribose-1-phosphate  (cytosol)
   Genes: bin_019_contig7_39125_39409_-